Pathway: Cysteine and methionine metabolism - Methylorubrum extorquens CM4
KEGG pathway mch00270
Organism: Methylorubrum extorquens CM4 (Prokaryotes > Bacteria > Alphaproteobacteria > Methylorubrum)
Derived from the reference map by orthology, which does not show that the pathway is active here.
Class: Metabolism > Amino acid metabolism

Cysteine and methionine are sulfur-containing amino acids. Cysteine is synthesized from serine through different pathways in different organism groups. In bacteria and plants, cysteine is converted from serine (via acetylserine) by transfer of hydrogen sulfide. In animals, methionine-derived homocysteine is used as sulfur source and its condensation product with serine (cystathionine) is converted to cysteine. Cysteine is metabolized to pyruvate in multiple routes. Methionine is an essential amino acid, which animals cannot synthesize. In bacteria and plants, methionine is synthesized from aspartate. S-Adenosylmethionine (SAM), synthesized from methionine and ATP, is a methyl group donor in many important transfer reactions including DNA methylation for regulation of gene expression. SAM may also be used to regenerate methionine in the methionine salvage pathway.

[Methionine biosynthesis, aspartate => homoserine => methionine (module M00017, complete in this genome)]
(1) L-Aspartate => 4-Phospho-L-aspartate. ATP + L-Aspartate <=> ADP + 4-Phospho-L-aspartate (R00480, EC 2.7.2.4). Catalysed by aspartate kinase: Mchl_0921.
(2) 4-Phospho-L-aspartate => L-Aspartate 4-semialdehyde. L-Aspartate 4-semialdehyde + Orthophosphate + NADP+ <=> 4-Phospho-L-aspartate + NADPH + H+ (R02291, EC 1.2.1.11). Catalysed by aspartate-semialdehyde dehydrogenase: Mchl_2929.
(3) L-Aspartate 4-semialdehyde <=> L-Homoserine. L-Homoserine + NAD+ <=> L-Aspartate 4-semialdehyde + NADH + H+ (R01773, EC 1.1.1.3). Catalysed by homoserine dehydrogenase: Mchl_2243. Alternatively: L-Homoserine + NADP+ <=> L-Aspartate 4-semialdehyde + NADPH + H+ (R01775, EC 1.1.1.3). Catalysed by homoserine dehydrogenase: Mchl_2243.
(4) L-Homoserine <=> O-Succinyl-L-homoserine. Succinyl-CoA + L-Homoserine <=> CoA + O-Succinyl-L-homoserine (R01777, EC 2.3.1.46). Catalysed by homoserine O-acetyltransferase/O-succinyltransferase: Mchl_4434, Mchl_2096, Mchl_3685; homoserine O-succinyltransferase/O-acetyltransferase: Mchl_5066.
(5) O-Succinyl-L-homoserine => L-Cystathionine. O-Succinyl-L-homoserine + L-Cysteine <=> L-Cystathionine + Succinate (R03260, EC 2.5.1.48). Catalysed by cystathionine gamma-synthase: Mchl_3084.
(6) From the product of step 3: L-Homoserine => O-Phospho-L-homoserine. Reaction R01771. No gene is listed for this step.
(7) O-Phospho-L-homoserine => L-Cystathionine. Reaction R13363. No gene is listed for this step.
(8) L-Cystathionine => L-Homocysteine. L-Cystathionine + H2O <=> L-Homocysteine + Ammonia + Pyruvate (R01286, EC 4.4.1.13). Catalysed by cysteine-S-conjugate beta-lyase: Mchl_4622.
(9) L-Homocysteine => L-Methionine. 5-Methyltetrahydrofolate + L-Homocysteine <=> Tetrahydrofolate + L-Methionine (R00946, EC 2.1.1.13). Catalysed by 5-methyltetrahydrofolate--homocysteine methyltransferase: Mchl_1882.

[Cysteine biosynthesis, serine => cysteine (module M00021, complete in this genome)]
(1) L-Serine <=> O-Acetyl-L-serine. L-Serine + Acetyl-CoA <=> O-Acetyl-L-serine + CoA (R00586, EC 2.3.1.30). Catalysed by serine O-acetyltransferase: Mchl_2387, Mchl_1336.
(2) O-Acetyl-L-serine + Hydrogen sulfide => L-Cysteine. O-Acetyl-L-serine + Hydrogen sulfide <=> L-Cysteine + Acetate (R00897, EC 2.5.1.47). Catalysed by cysteine synthase: Mchl_0204, Mchl_0937, Mchl_1666.

[Methionine degradation (module M00035, partly present)]
(1) L-Methionine => S-Adenosyl-L-methionine. Orthophosphate + Diphosphate + S-Adenosyl-L-methionine <=> ATP + L-Methionine + H2O (R00177, EC 2.5.1.6). Catalysed by S-adenosylmethionine synthetase: Mchl_3629.
(2) S-Adenosyl-L-methionine => S-Adenosyl-L-homocysteine. Reaction R04858. No gene is listed for this step.
(3) S-Adenosyl-L-homocysteine => L-Homocysteine. S-Adenosyl-L-homocysteine + H2O <=> Adenosine + L-Homocysteine (R00192, EC 3.13.2.1). Catalysed by adenosylhomocysteinase: Mchl_4897.
(4) L-Serine + L-Homocysteine => L-Cystathionine. Reaction R01290. No gene is listed for this step.

[Further reactions]
* 5'-Methylthioadenosine => 5-Methylthio-D-ribose. 5'-Methylthioadenosine + H2O <=> Adenine + 5-Methylthio-D-ribose (R01401, EC 3.2.2.9). Catalysed by adenosylhomocysteine nucleosidase: Mchl_3769.
* 5'-Methylthioadenosine => S-Methyl-5-thio-D-ribose 1-phosphate. 5'-Methylthioadenosine + Orthophosphate <=> Adenine + S-Methyl-5-thio-D-ribose 1-phosphate (R01402, EC 2.4.2.28). Catalysed by 5'-methylthioadenosine phosphorylase: Mchl_2768; purine-nucleoside/S-methyl-5'-thioadenosine phosphorylase / adenosine deaminase: Mchl_3109.
* S-Methyl-5-thio-D-ribose 1-phosphate <=> S-Methyl-5-thio-D-ribulose 1-phosphate (R04420, EC 5.3.1.23). Catalysed by methylthioribose-1-phosphate isomerase: Mchl_0674.
* S-Adenosyl-L-homocysteine => S-Ribosyl-L-homocysteine. S-Adenosyl-L-homocysteine + H2O <=> S-Ribosyl-L-homocysteine + Adenine (R00194, EC 3.2.2.9). Catalysed by adenosylhomocysteine nucleosidase: Mchl_3769.
* Methanethiol => L-Methionine. O-Acetyl-L-homoserine + Methanethiol <=> L-Methionine + Acetate (R00651, EC 2.5.1.49). Catalysed by O-acetylhomoserine (thiol)-lyase: Mchl_3654, Mchl_2764, Mchl_5065, Mchl_3473.
* 5'-Methylthioadenosine => 5'-S-Methyl-5'-thioinosine. 5'-Methylthioadenosine + H2O <=> 5'-S-Methyl-5'-thioinosine + Ammonia (R09660, EC 3.5.4.31). Catalysed by 5-methylthioadenosine/S-adenosylhomocysteine deaminase: Mchl_2068.
* S-Inosyl-L-homocysteine => S-Adenosyl-L-homocysteine. S-Adenosyl-L-homocysteine + H2O <=> S-Inosyl-L-homocysteine + Ammonia (R00193, EC 3.5.4.28). Catalysed by 5-methylthioadenosine/S-adenosylhomocysteine deaminase: Mchl_2068.
* L-Homoserine => O-Acetyl-L-homoserine. Acetyl-CoA + L-Homoserine <=> CoA + O-Acetyl-L-homoserine (R01776, EC 2.3.1.31). Catalysed by homoserine O-acetyltransferase/O-succinyltransferase: Mchl_4434, Mchl_2096, Mchl_3685; homoserine O-succinyltransferase/O-acetyltransferase: Mchl_5066.
* O-Acetyl-L-homoserine => L-Homocysteine. O-Acetyl-L-homoserine + Hydrogen sulfide <=> L-Homocysteine + Acetate (R01287, EC 2.5.1.49). Catalysed by O-acetylhomoserine (thiol)-lyase: Mchl_3654, Mchl_2764, Mchl_5065, Mchl_3473.
* O-Acetyl-L-homoserine => L-Homocysteine. O-Acetyl-L-homoserine + Thiosulfate + Thioredoxin + H+ <=> L-Homocysteine + Sulfite + Thioredoxin disulfide + Acetate (R02026). Catalysed by cystathionine gamma-synthase: Mchl_3084; O-acetylhomoserine (thiol)-lyase: Mchl_3654, Mchl_2764, Mchl_5065, Mchl_3473.
* O-Acetyl-L-homoserine => L-Cystathionine. O-Acetyl-L-homoserine + L-Cysteine <=> L-Cystathionine + Acetate (R03217, EC 2.5.1.48). Catalysed by cystathionine gamma-synthase: Mchl_3084.
* O-Succinyl-L-homoserine => 2-Oxobutanoate. O-Succinyl-L-homoserine + H2O <=> 2-Oxobutanoate + Succinate + Ammonia (R00999, EC 2.5.1.48). Catalysed by cystathionine gamma-synthase: Mchl_3084.
* 2-Oxobutanoate <=> (S)-2-Aminobutanoate. (S)-2-Aminobutanoate + 2-Oxoglutarate <=> 2-Oxobutanoate + L-Glutamate (R10991, EC 2.6.1.42). Catalysed by branched-chain amino acid aminotransferase: Mchl_2810, Mchl_4274, Mchl_5063.
* (S)-2-Aminobutanoate => gamma-L-Glutamyl-L-2-aminobutyrate. ATP + L-Glutamate + (S)-2-Aminobutanoate <=> ADP + Orthophosphate + gamma-L-Glutamyl-L-2-aminobutyrate (R10993, EC 6.3.2.2). Catalysed by glutamate---cysteine ligase: Mchl_0861.
* gamma-L-Glutamyl-L-2-aminobutyrate => Ophthalmate. ATP + gamma-L-Glutamyl-L-2-aminobutyrate + Glycine <=> ADP + Orthophosphate + Ophthalmate (R10994, EC 6.3.2.3). Catalysed by glutathione synthase: Mchl_0901.
* O-Succinyl-L-homoserine => L-Homocysteine. O-Succinyl-L-homoserine + Hydrogen sulfide <=> L-Homocysteine + Succinate (R01288, EC 2.5.1.48). Catalysed by cystathionine gamma-synthase: Mchl_3084.
* L-Cysteine <=> Pyruvate. L-Cysteine + H2O <=> Hydrogen sulfide + Pyruvate + Ammonia (R00782, EC 4.4.1.13). Catalysed by cysteine-S-conjugate beta-lyase: Mchl_4622.
* 3-Sulfino-L-alanine => 3-Sulfinylpyruvate. 3-Sulfino-L-alanine + 2-Oxoglutarate <=> 3-Sulfinylpyruvate + L-Glutamate (R02619, EC 2.6.1.1). Catalysed by aspartate aminotransferase: Mchl_2344.
* Mercaptopyruvate => Pyruvate. Mercaptopyruvate + Thioredoxin <=> Hydrogen sulfide + Pyruvate + Thioredoxin disulfide (R03105, EC 2.8.1.2). Catalysed by thiosulfate/3-mercaptopyruvate sulfurtransferase: Mchl_2791.
* L-Cysteine <=> Mercaptopyruvate. L-Cysteine + 2-Oxoglutarate <=> Mercaptopyruvate + Glutamate (R00896, EC 2.6.1.1). Catalysed by aspartate aminotransferase: Mchl_2344.
* L-Cysteate <=> 3-Sulfopyruvate. L-Cysteate + 2-Oxoglutarate <=> 3-Sulfopyruvate + L-Glutamate (R02433, EC 2.6.1.1). Catalysed by aspartate aminotransferase: Mchl_2344.
* L-Cysteate => HSO3- + Pyruvate. L-Cysteate + H2O <=> Pyruvate + HSO3- + Ammonia (R07634, EC 4.4.1.25). Catalysed by L-cysteate sulfo-lyase: Mchl_2636.
* L-Cystine => Thiocysteine. L-Cystine + H2O <=> Pyruvate + Ammonia + Thiocysteine (R02408, EC 4.4.1.13). Catalysed by cysteine-S-conjugate beta-lyase: Mchl_4622.
* L-Serine => Dehydroalanine. L-Serine <=> Dehydroalanine + H2O (R00590, EC 4.3.1.17). Catalysed by L-serine dehydratase: Mchl_4035.
* O-Phospho-L-serine <=> 3-Phosphonooxypyruvate. O-Phospho-L-serine + 2-Oxoglutarate <=> 3-Phosphonooxypyruvate + L-Glutamate (R04173, EC 2.6.1.52). Catalysed by phosphoserine aminotransferase: Mchl_5460, Mchl_0670.
* 3-Phosphonooxypyruvate <=> 3-Phospho-D-glycerate. 3-Phospho-D-glycerate + NAD+ <=> 3-Phosphonooxypyruvate + NADH + H+ (R01513, EC 1.1.1.95). Catalysed by D-3-phosphoglycerate dehydrogenase / 2-oxoglutarate reductase: Mchl_0672, Mchl_0157.
* O-Phospho-L-serine => L-Cysteine. O-Phospho-L-serine + Hydrogen sulfide <=> L-Cysteine + Orthophosphate (R07274, EC 2.5.1.47). Catalysed by cysteine synthase: Mchl_0204, Mchl_0937, Mchl_1666.
* L-Methionine S-oxide => L-Methionine. L-Methionine + Thioredoxin disulfide + H2O <=> L-Methionine S-oxide + Thioredoxin (R02025, EC 1.8.4.14). Catalysed by L-methionine (R)-S-oxide reductase: Mchl_3922.
* (2R)-3-Sulfolactate <=> 3-Sulfopyruvate. (2R)-3-Sulfolactate + NAD+ <=> 3-Sulfopyruvate + NADH + H+ (R07136, EC 1.1.1.37). Catalysed by malate dehydrogenase: Mchl_1925.
* D-Cysteate + H2O <=> Pyruvate + HSO3- + Ammonia (R13759). Catalysed by L-cysteate sulfo-lyase: Mchl_2636.

[Compounds on the reference map, across all species]
S-Adenosyl-L-methionine; S-Adenosyl-L-homocysteine; Pyruvate; L-Alanine; L-Aspartate; Glutathione; Sulfate; L-Serine; L-Methionine; Sulfite; L-Cysteine; 2-Oxobutanoate; L-Homocysteine; 5'-Methylthioadenosine; 3-Phospho-D-glycerate; L-Homoserine; Hydrogen sulfide; Methanethiol; L-Aspartate 4-semialdehyde; L-Cystine; L-Cysteate; 3-Sulfino-L-alanine; D-Cysteine; Mercaptopyruvate; O-Acetyl-L-serine; O-Phospho-L-serine; O-Acetyl-L-homoserine; O-Succinyl-L-homoserine; S-Adenosylmethioninamine; 4-Methylthio-2-oxobutanoic acid; 1-Aminocyclopropane-1-carboxylate; L-Homocystine; Thiocysteine; Dehydroalanine; L-Cystathionine; (S)-2-Aminobutanoate; L-Methionine S-oxide; 4-Phospho-L-aspartate; 5-Methylthio-D-ribose; N-Formylmethionine; 3-Phosphonooxypyruvate; S-Inosyl-L-homocysteine; S-Ribosyl-L-homocysteine; S-Methyl-5-thio-D-ribose 1-phosphate; S-Methyl-5-thio-D-ribulose 1-phosphate; Nicotianamine; Aminoacyl-L-methionine; S-Glutathionyl-L-cysteine; 3-Sulfinylpyruvate; 3-Sulfopyruvate; 3-Mercaptolactate; S-Sulfo-L-cysteine; Ethylene; 3-(Methylthio)propanoate; Sulfur dioxide; 1-Deoxy-D-xylulose 5-phosphate; HSO3-; (S)-3-Sulfolactate; (2R)-3-Sulfolactate; 1,2-Dihydroxy-5-(methylthio)pent-1-en-3-one; 2,3-Diketo-5-methylthiopentyl-1-phosphate; 2-Hydroxy-3-keto-5-methylthiopentenyl-1-phosphate; N-Acyl-L-homoserine lactone; 5'-S-Methyl-5'-thioinosine; gamma-L-Glutamyl-L-2-aminobutyrate; Ophthalmate; S-Methyl-1-thio-D-xylulose 5-phosphate

[Modules complete in this genome]
* Cysteine biosynthesis, serine => cysteine (M00021)
* Methionine biosynthesis, aspartate => homoserine => methionine (M00017)

[Related pathways]
* Glycolysis / Gluconeogenesis; Alanine, aspartate and glutamate metabolism; Glycine, serine and threonine metabolism; Valine, leucine and isoleucine biosynthesis; Taurine and hypotaurine metabolism; Glutathione metabolism; Pyruvate metabolism; Propanoate metabolism; Pantothenate and CoA biosynthesis; Terpenoid backbone biosynthesis; Sulfur metabolism
